One subsystem of Lactobacillus casei strain W16 (Tjmoutinho/Lactobacillus), a genome-scale metabolic model of Lacticaseibacillus casei: 9 reactions and 10 genes.
The model file names no subsystems; reactions are grouped by the subsystem or pathway that their identifiers have in BiGG, VMH, KEGG or MetaCyc, so a group may be only a fragment of its pathway.

- ATP + Mevalonic acid <=> ADP + H+ + 5-phosphomevalonate in the cytosol. ATP:(R)-mevalonate 5-phosphotransferase (EC 2.7.1.36), encoded by 1582__SBML_DOTUSBML_DOT__peg_._495.
- ATP + H+ + 5-phosphomevalonate <=> ADP + 5-diphosphomevalonate in the cytosol. ATP:(R)-5-phosphomevalonate phosphotransferase (EC 2.7.4.2), encoded by 1582__SBML_DOTUSBML_DOT__peg_._1338.
- ATP + 5-diphosphomevalonate => ADP + Phosphate + CO2 + Isopentenyldiphosphate in the cytosol. ATP:(R)-5-diphosphomevalonate carboxy-lyase (adding ATP; isopentenyl-diphosphate-forming) (EC 4.1.1.33), encoded by 1582__SBML_DOTUSBML_DOT__peg_._494.
- Isopentenyldiphosphate + Farnesyldiphosphate => PPi + H+ + Geranylgeranyl diphosphate in the cytosol. trans,trans-Farnesyl-diphosphate:isopentenyl-diphosphate farnesyltranstransferase (EC 2.5.1.29), encoded by (1582__SBML_DOTUSBML_DOT__peg_._1204 or 1582__SBML_DOTUSBML_DOT__peg_._2759) or 1582__SBML_DOTUSBML_DOT__peg_._1205.
- Isopentenyldiphosphate <=> DMAPP in the cytosol. Isopentenyl-diphosphate delta3-delta2-isomerase (EC 5.3.3.2), encoded by 1582__SBML_DOTUSBML_DOT__peg_._493.
- Isopentenyldiphosphate + DMAPP => PPi + H+ + Geranyldiphosphate in the cytosol. Dimethylallyl-diphosphate:isopentenyl-diphosphate (EC 2.5.1.1), encoded by 1582__SBML_DOTUSBML_DOT__peg_._126.
- Isopentenyldiphosphate + Geranyldiphosphate => PPi + H+ + Farnesyldiphosphate in the cytosol. Geranyl-diphosphate:isopentenyl-diphosphate geranyltrans-transferase (EC 2.5.1.10), encoded by 1582__SBML_DOTUSBML_DOT__peg_._126 or 1582__SBML_DOTUSBML_DOT__peg_._126.
- 8 Isopentenyldiphosphate + Farnesyldiphosphate <=> 8 PPi + 8 H+ + Bactoprenyl diphosphate in the cytosol. Undecaprenyl diphosphate synthase (EC 2.5.1.31), encoded by 1582__SBML_DOTUSBML_DOT__peg_._186.
- 2 NAD + CoA + Mevalonic acid <=> 2 NADH + 2 H+ + HMG-CoA in the cytosol. (R)-Mevalonate:NAD+ oxidoreductase (CoA-acetylating) (EC 1.1.1.88), encoded by 1582__SBML_DOTUSBML_DOT__peg_._950.

Subsystem: Terpenoid backbone biosynthesis